One subsystem of SRR9219846.asm1 (Gibbons-Lab/2021_microbiome_course_data), a genome-scale metabolic model of an organism or community that the file does not name: 3 reactions and 4 genes.
The model file names no subsystems; reactions are grouped by the subsystem or pathway that their identifiers have in BiGG, VMH, KEGG or MetaCyc, so a group may be only a fragment of its pathway.

reaction | equation | compartment | EC | gene rule | PMID
Phosphoribosylamine---glycine ligase | ATP + Glycine + 5-Phospho-beta-D-ribosylamine <=> ADP + N1-(5-Phospho-D-ribosyl)glycinamide + H+ + Phosphate | cytosol | 6.3.4.13 | k141_191_27 | -
Phosphoribosylformylglycinamidine cyclo-ligase | ATP + 2-(Formamido)-N1-(5-phospho-D-ribosyl)acetamidine => ADP + 5-amino-1-(5-phospho-D-ribosyl)imidazole + Phosphate + H+ | cytosol | 6.3.3.1 | k141_96_2 | -
Phosphoribosylaminoimidazole carboxylase  ATP dependent | 5-amino-1-(5-phospho-D-ribosyl)imidazole + ATP + CO2 + H2O => 5-amino-1-(5-phospho-D-ribosyl)imidazole-4-carboxylate + ADP + 2 H+ + Phosphate | cytosol | - | k141_138_10 and k141_138_11 | -

Subsystem: Purine metabolism (De novo)